# Sulfur cycle - Pasteurella dagmatis
KEGG pathway pdag01320
Organism: Pasteurella dagmatis (Prokaryotes > Bacteria > other Gammaproteobacteria > Pasteurella)
The steps and any description are KEGG's general ones. This genome's genes are matched to them by orthology.
Class: Pathway map

[Reactions]
Hydrogen sulfide => L-Cysteine. O-Acetyl-L-serine + Hydrogen sulfide <=> L-Cysteine + Acetate (R00897, EC 2.5.1.47). Catalysed by cysteine synthase: cysK (4362423_02060).
Links Tetrathionate and Thiosulfate. Tetrathionate + 2 e- <=> 2 Thiosulfate (R10150). Catalysed by tetrathionate reductase subunit A: ttrA (4362423_00641); tetrathionate reductase subunit B: ttrB (4362423_00639); tetrathionate reductase subunit C: ttrC (4362423_00640).

[Modules complete in this genome]
Cysteine biosynthesis, serine => cysteine (M00021)
